One subsystem of AGORA2 Escherichia coli KTE34, a genome-scale metabolic model of Escherichia coli KTE34, version 2.01: 1152 reactions (part 1 of 6).

- 1,5-Diaminopentane [extracellular space] <=> 1,5-Diaminopentane [periplasm]. 1,5-Diaminopentane diffusion extracellular to periplasm, no gene assigned.
- 1,5-Diaminopentane [cytosol] + H+ [periplasm] + L-lysine [periplasm] <=> 1,5-Diaminopentane [periplasm] + H+ [cytosol] + L-lysine [cytosol]. Lysine/Cadaverine antiporter, periplasmatic, no gene assigned.
- H+ [periplasm] + L-lysine [periplasm] <=> H+ [cytosol] + L-lysine [cytosol]. L-lysine reversible transport via proton symport, periplasmatic, no gene assigned.
- H+ [periplasm] + L-lysine [cytosol] => H+ [cytosol] + L-lysine [periplasm]. L-lysine transport out via proton antiport (cytoplasm to extracellular), periplasmatic, no gene assigned.
- L-lysine [extracellular space] <=> L-lysine [periplasm]. L-lysine diffusion extracellular to periplasm, no gene assigned.
- 1,5-Diaminopentane [cytosol] => 1,5-Diaminopentane [periplasm]. 1,5-Diaminopentane (cadaverine) export, periplasmatic, no gene assigned.
- 1-hydroxy S-ibuprofen-glucuronide [extracellular space] <=> 1-hydroxy S-ibuprofen-glucuronide [periplasm]. 1-hydroxy S-ibuprofen-glucuronide diffusion extracellular to periplasm, no gene assigned.
- 1-hydroxy S-ibuprofen-glucuronide [periplasm] + H+ [periplasm] => 1-hydroxy S-ibuprofen-glucuronide [cytosol] + H+ [cytosol]. Glucuronate transport in via proton symport (in),1-hydroxy S-ibuprofen-glucuronide, periplasmatic, no gene assigned.
- 1-hydroxy S-ibuprofen [cytosol] => 1-hydroxy S-ibuprofen [periplasm]. beta-glucuronidase reaction product export,1-hydroxy S-ibuprofen, periplasmatic, no gene assigned.
- 1-hydroxy S-ibuprofen [extracellular space] <=> 1-hydroxy S-ibuprofen [periplasm]. 1-hydroxy S-ibuprofen diffusion extracellular to periplasm, no gene assigned.
- 1-OH-midazolam-glucuronide [extracellular space] <=> 1-OH-midazolam-glucuronide [periplasm]. 1-OH-midazolam-glucuronide diffusion extracellular to periplasm, no gene assigned.
- 1-OH-midazolam-glucuronide [periplasm] + H+ [periplasm] => 1-OH-midazolam-glucuronide [cytosol] + H+ [cytosol]. Glucuronate transport in via proton symport 1-OH-midazolam-glucuronide, periplasmatic, no gene assigned.
- 1-OH-midazolam [cytosol] => 1-OH-midazolam [periplasm]. beta-glucuronidase reaction product export 1-OH-midazolam, periplasmatic, no gene assigned.
- 1-OH-midazolam [extracellular space] <=> 1-OH-midazolam [periplasm]. 1-OH-midazolam diffusion extracellular to periplasm, no gene assigned.
- 2-Dehydro-3-deoxy-D-gluconate [extracellular space] <=> 2-Dehydro-3-deoxy-D-gluconate [periplasm]. 2-Dehydro-3-deoxy-D-gluconate diffusion extracellular to periplasm, no gene assigned.
- 2-Dehydro-3-deoxy-D-gluconate [periplasm] + H+ [periplasm] <=> 2-Dehydro-3-deoxy-D-gluconate [cytosol] + H+ [cytosol]. 2-dehydro-3-deoxy-D-gluconate transport via proton symport, reversible, periplasmatic, no gene assigned.
- 2-Demethylmenaquinone 8 [extracellular space] <=> 2-Demethylmenaquinone 8 [periplasm]. 2-Demethylmenaquinone 8 diffusion extracellular to periplasm, no gene assigned.
- 2-Demethylmenaquinone 8 [periplasm] + ATP [cytosol] + H2O [cytosol] => 2-Demethylmenaquinone 8 [cytosol] + ADP [cytosol] + H+ [cytosol] + phosphate [cytosol]. 2-Demethylmenaquinone 8 uptake via ABC transporter, periplasmatic, no gene assigned.
- 2-hydroxy-atorvastatin-acyl-glucuronide [extracellular space] <=> 2-hydroxy-atorvastatin-acyl-glucuronide [periplasm]. 2-hydroxy-atorvastatin-acyl-glucuronide diffusion extracellular to periplasm, no gene assigned.
- 2-hydroxy-atorvastatin-acyl-glucuronide [periplasm] + H+ [periplasm] => 2-hydroxy-atorvastatin-acyl-glucuronide [cytosol] + H+ [cytosol]. Glucuronate transport in via proton symport 2-hydroxy-atorvastatin-acyl-glucuronide, periplasmatic, no gene assigned.
- 2-hydroxy-atorvastatin-acid / ortho-hydroxy-atorvastatin acid [cytosol] => 2-hydroxy-atorvastatin-acid / ortho-hydroxy-atorvastatin acid [periplasm]. beta-glucuronidase reaction product export 2-hydroxy-atorvastatin-acid / ortho-hydroxy-atorvastatin acid, periplasmatic, no gene assigned.
- 2-hydroxy-atorvastatin-acid / ortho-hydroxy-atorvastatin acid [extracellular space] <=> 2-hydroxy-atorvastatin-acid / ortho-hydroxy-atorvastatin acid [periplasm]. 2-hydroxy-atorvastatin-acid / ortho-hydroxy-atorvastatin acid diffusion extracellular to periplasm, no gene assigned.
- 2-hydroxy-atorvastatin-lactone-glucuronide [extracellular space] <=> 2-hydroxy-atorvastatin-lactone-glucuronide [periplasm]. 2-hydroxy-atorvastatin-lactone-glucuronide diffusion extracellular to periplasm, no gene assigned.
- 2-hydroxy-atorvastatin-lactone-glucuronide [periplasm] + H+ [periplasm] => 2-hydroxy-atorvastatin-lactone-glucuronide [cytosol] + H+ [cytosol]. Glucuronate transport in via proton symport 2-hydroxy-atorvastatin-lactone-glucuronide, periplasmatic, no gene assigned.
- 2-hydroxy-atorvastatin-lactone / ortho-hydroxy-atorvastatin lactone [cytosol] => 2-hydroxy-atorvastatin-lactone / ortho-hydroxy-atorvastatin lactone [periplasm]. beta-glucuronidase reaction product export 2-hydroxy-atorvastatin-lactone / ortho-hydroxy-atorvastatin lactone, periplasmatic, no gene assigned.
- 2-hydroxy-atorvastatin-lactone / ortho-hydroxy-atorvastatin lactone [extracellular space] <=> 2-hydroxy-atorvastatin-lactone / ortho-hydroxy-atorvastatin lactone [periplasm]. 2-hydroxy-atorvastatin-lactone / ortho-hydroxy-atorvastatin lactone diffusion extracellular to periplasm, no gene assigned.
- 2-hydroxy S-ibuprofen-glucuronide [extracellular space] <=> 2-hydroxy S-ibuprofen-glucuronide [periplasm]. 2-hydroxy S-ibuprofen-glucuronide diffusion extracellular to periplasm, no gene assigned.
- 2-hydroxy S-ibuprofen-glucuronide [periplasm] + H+ [periplasm] => 2-hydroxy S-ibuprofen-glucuronide [cytosol] + H+ [cytosol]. Glucuronate transport in via proton symport (in),2-hydroxy S-ibuprofen-glucuronide, periplasmatic, no gene assigned.
- 2-hydroxy-S-ibuprofen [cytosol] => 2-hydroxy-S-ibuprofen [periplasm]. beta-glucuronidase reaction product export,2-hydroxy-S-ibuprofen, periplasmatic, no gene assigned.
- 2-hydroxy-S-ibuprofen [extracellular space] <=> 2-hydroxy-S-ibuprofen [periplasm]. 2-hydroxy-S-ibuprofen diffusion extracellular to periplasm, no gene assigned.
- 2-Hydroxyphenylacetate [extracellular space] <=> 2-Hydroxyphenylacetate [periplasm]. 2-Hydroxyphenylacetate diffusion extracellular to periplasm, no gene assigned.
- 2-Hydroxyphenylacetate [periplasm] + H+ [periplasm] <=> 2-Hydroxyphenylacetate [cytosol] + H+ [cytosol]. 2-Hydroxyphenylacetate transport in via proton symport reversible, periplasmatic, no gene assigned.
- 2-Oxobutanoate [extracellular space] <=> 2-Oxobutanoate [periplasm]. 2-Oxobutanoate diffusion extracellular to periplasm, no gene assigned.
- 2-Oxobutanoate [periplasm] + H+ [periplasm] <=> 2-Oxobutanoate [cytosol] + H+ [cytosol]. 2-Oxobutanoate transport via proton symport, reversible, periplasmatic, no gene assigned.
- 2-Hydroxy Carbamazepine Glucuronide [extracellular space] <=> 2-Hydroxy Carbamazepine Glucuronide [periplasm]. 2-Hydroxy Carbamazepine Glucuronide diffusion extracellular to periplasm, no gene assigned.
- 2-Hydroxy Carbamazepine Glucuronide [periplasm] + H+ [periplasm] => 2-Hydroxy Carbamazepine Glucuronide [cytosol] + H+ [cytosol]. Glucuronate transport in via proton symport 2-Hydroxy Carbamazepine Glucuronide, periplasmatic, no gene assigned.
- 2-Hydroxycarbamazepine [cytosol] => 2-Hydroxycarbamazepine [periplasm]. beta-glucuronidase reaction product export 2-Hydroxycarbamazepine, periplasmatic, no gene assigned.
- 2-Hydroxycarbamazepine [extracellular space] <=> 2-Hydroxycarbamazepine [periplasm]. 2-Hydroxycarbamazepine diffusion extracellular to periplasm, no gene assigned.
- 2-Hydroxymetronidazole Glucuronide [extracellular space] <=> 2-Hydroxymetronidazole Glucuronide [periplasm]. 2-Hydroxymetronidazole Glucuronide diffusion extracellular to periplasm, no gene assigned.
- 2-Hydroxymetronidazole Glucuronide [periplasm] + H+ [periplasm] => 2-Hydroxymetronidazole Glucuronide [cytosol] + H+ [cytosol]. Glucuronate transport in via proton symport 2-Hydroxymetronidazole Glucuronide, periplasmatic, no gene assigned.
- 2-Hydroxymetronidazole [cytosol] => 2-Hydroxymetronidazole [periplasm]. beta-glucuronidase reaction product export 2-Hydroxymetronidazole, periplasmatic, no gene assigned.
- 2-Hydroxymetronidazole [extracellular space] <=> 2-Hydroxymetronidazole [periplasm]. 2-Hydroxymetronidazole diffusion extracellular to periplasm, no gene assigned.
- L-dopa [extracellular space] <=> L-dopa [periplasm]. L-dopa diffusion extracellular to periplasm, no gene assigned.
- L-dopa [periplasm] + Dopamine [cytosol] <=> L-dopa [cytosol] + Dopamine [periplasm]. L-Dopa/Dopamine antiport, periplasmatic, no gene assigned.
- Dopamine [extracellular space] <=> Dopamine [periplasm]. Dopamine diffusion extracellular to periplasm, no gene assigned.
- 3-hydroxy S-ibuprofen-glucuronide [extracellular space] <=> 3-hydroxy S-ibuprofen-glucuronide [periplasm]. 3-hydroxy S-ibuprofen-glucuronide diffusion extracellular to periplasm, no gene assigned.
- 3-hydroxy S-ibuprofen-glucuronide [periplasm] + H+ [periplasm] => 3-hydroxy S-ibuprofen-glucuronide [cytosol] + H+ [cytosol]. Glucuronate transport in via proton symport (in),3-hydroxy S-ibuprofen-glucuronide, periplasmatic, no gene assigned.
- 3-hydroxy S-ibuprofen [cytosol] => 3-hydroxy S-ibuprofen [periplasm]. beta-glucuronidase reaction product export,3-hydroxy S-ibuprofen, periplasmatic, no gene assigned.
- 3-hydroxy S-ibuprofen [extracellular space] <=> 3-hydroxy S-ibuprofen [periplasm]. 3-hydroxy S-ibuprofen diffusion extracellular to periplasm, no gene assigned.
- 3-methoxy-acetaminophen [cytosol] => 3-methoxy-acetaminophen [periplasm]. beta-glucuronidase reaction product export 3-methoxy-acetaminophen, periplasmatic, no gene assigned.
- 3-methoxy-acetaminophen [extracellular space] <=> 3-methoxy-acetaminophen [periplasm]. 3-methoxy-acetaminophen diffusion extracellular to periplasm, no gene assigned.
- 3-Hydroxy Carbamazepine Glucuronide [extracellular space] <=> 3-Hydroxy Carbamazepine Glucuronide [periplasm]. 3-Hydroxy Carbamazepine Glucuronide diffusion extracellular to periplasm, no gene assigned.
- 3-Hydroxy Carbamazepine Glucuronide [periplasm] + H+ [periplasm] => 3-Hydroxy Carbamazepine Glucuronide [cytosol] + H+ [cytosol]. Glucuronate transport in via proton symport 3-Hydroxy Carbamazepine Glucuronide, periplasmatic, no gene assigned.
- 3-Hydroxycarbamazepine [cytosol] => 3-Hydroxycarbamazepine [periplasm]. beta-glucuronidase reaction product export 3-Hydroxycarbamazepine, periplasmatic, no gene assigned.
- 3-Hydroxycarbamazepine [extracellular space] <=> 3-Hydroxycarbamazepine [periplasm]. 3-Hydroxycarbamazepine diffusion extracellular to periplasm, no gene assigned.
- 3-Hydroxydesloratadine Glucuronide [extracellular space] <=> 3-Hydroxydesloratadine Glucuronide [periplasm]. 3-Hydroxydesloratadine Glucuronide diffusion extracellular to periplasm, no gene assigned.
- 3-Hydroxydesloratadine Glucuronide [periplasm] + H+ [periplasm] => 3-Hydroxydesloratadine Glucuronide [cytosol] + H+ [cytosol]. Glucuronate transport in via proton symport 3-Hydroxydesloratadine Glucuronide, periplasmatic, no gene assigned.
- 3-Hydroxydesloratadine [cytosol] => 3-Hydroxydesloratadine [periplasm]. beta-glucuronidase reaction product export 3-Hydroxydesloratadine, periplasmatic, no gene assigned.
- 3-Hydroxydesloratadine [extracellular space] <=> 3-Hydroxydesloratadine [periplasm]. 3-Hydroxydesloratadine diffusion extracellular to periplasm, no gene assigned.
- 3-Hydroxy N-Desethylamiodarone Glucuronide (3-Hydroxy_MDEA_Glc) (M15) [extracellular space] <=> 3-Hydroxy N-Desethylamiodarone Glucuronide (3-Hydroxy_MDEA_Glc) (M15) [periplasm]. 3-Hydroxy N-Desethylamiodarone Glucuronide (3-Hydroxy_MDEA_Glc) (M15) diffusion extracellular to periplasm, no gene assigned.
- 3-Hydroxy N-Desethylamiodarone Glucuronide (3-Hydroxy_MDEA_Glc) (M15) [periplasm] + H+ [periplasm] => 3-Hydroxy N-Desethylamiodarone Glucuronide (3-Hydroxy_MDEA_Glc) (M15) [cytosol] + H+ [cytosol]. Glucuronate transport in via proton symport 3-Hydroxy N-Desethylamiodarone Glucuronide (3-Hydroxy_MDEA_Glc) (M15), periplasmatic, no gene assigned.
- 3-Hydroxy N-Desethylamiodarone (3-Hydroxy_MDEA) (M8) [cytosol] => 3-Hydroxy N-Desethylamiodarone (3-Hydroxy_MDEA) (M8) [periplasm]. beta-glucuronidase reaction product export 3-Hydroxy N-Desethylamiodarone (3-Hydroxy_MDEA) (M8), periplasmatic, no gene assigned.
- 3-Hydroxy N-Desethylamiodarone (3-Hydroxy_MDEA) (M8) [extracellular space] <=> 3-Hydroxy N-Desethylamiodarone (3-Hydroxy_MDEA) (M8) [periplasm]. 3-Hydroxy N-Desethylamiodarone (3-Hydroxy_MDEA) (M8) diffusion extracellular to periplasm, no gene assigned.
- 3-Hydroxymorphinan O-Glucuronide [extracellular space] <=> 3-Hydroxymorphinan O-Glucuronide [periplasm]. 3-Hydroxymorphinan O-Glucuronide diffusion extracellular to periplasm, no gene assigned.
- 3-Hydroxymorphinan O-Glucuronide [periplasm] + H+ [periplasm] => 3-Hydroxymorphinan O-Glucuronide [cytosol] + H+ [cytosol]. Glucuronate transport in via proton symport 3-Hydroxymorphinan O-Glucuronide, periplasmatic, no gene assigned.
- 3-Hydroxymorphinan [cytosol] => 3-Hydroxymorphinan [periplasm]. beta-glucuronidase reaction product export 3-Hydroxymorphinan, periplasmatic, no gene assigned.
- 3-Hydroxymorphinan [extracellular space] <=> 3-Hydroxymorphinan [periplasm]. 3-Hydroxymorphinan diffusion extracellular to periplasm, no gene assigned.
- 4-Aminobutanoate [extracellular space] <=> 4-Aminobutanoate [periplasm]. 4-Aminobutanoate diffusion extracellular to periplasm, no gene assigned.
- 4-Aminobutanoate [periplasm] + H+ [periplasm] => 4-Aminobutanoate [cytosol] + H+ [cytosol]. 4-aminobutyrate reversible transport in via proton symport, irreversible, periplasmatic, no gene assigned.
- 4-Aminobutanoate [cytosol] + L-glutamate [periplasm] <=> 4-Aminobutanoate [periplasm] + L-glutamate [cytosol]. 4-aminobutyrate/glutamate antiport, periplasmatic, no gene assigned.
- 4-Aminobenzoate [extracellular space] <=> 4-Aminobenzoate [periplasm]. 4-Aminobenzoate diffusion extracellular to periplasm, no gene assigned.
- 4-Aminobenzoate [periplasm] + H+ [periplasm] => 4-Aminobenzoate [cytosol] + H+ [cytosol]. 4-aminobenzoic acid transport via proton symport, periplasmatic, no gene assigned.
- 4-Dehydroxytempol 1-O-Glucuronide [extracellular space] <=> 4-Dehydroxytempol 1-O-Glucuronide [periplasm]. 4-Dehydroxytempol 1-O-Glucuronide diffusion extracellular to periplasm, no gene assigned.
- 4-Dehydroxytempol 1-O-Glucuronide [periplasm] + H+ [periplasm] => 4-Dehydroxytempol 1-O-Glucuronide [cytosol] + H+ [cytosol]. Glucuronate transport in via proton symport 4-Dehydroxytempol 1-O-Glucuronide, periplasmatic, no gene assigned.
- 4-Dehydroxytempol [cytosol] => 4-Dehydroxytempol [periplasm]. beta-glucuronidase reaction product export 4-Dehydroxytempol, periplasmatic, no gene assigned.
- 4-Dehydroxytempol [extracellular space] <=> 4-Dehydroxytempol [periplasm]. 4-Dehydroxytempol diffusion extracellular to periplasm, no gene assigned.
- 4-OH-midazolam-glucuronide [extracellular space] <=> 4-OH-midazolam-glucuronide [periplasm]. 4-OH-midazolam-glucuronide diffusion extracellular to periplasm, no gene assigned.
- 4-OH-midazolam-glucuronide [periplasm] + H+ [periplasm] => 4-OH-midazolam-glucuronide [cytosol] + H+ [cytosol]. Glucuronate transport in via proton symport 4-OH-midazolam-glucuronide, periplasmatic, no gene assigned.
- (4-hydroxyphenyl)acetaldehyde [extracellular space] <=> (4-hydroxyphenyl)acetaldehyde [periplasm]. (4-hydroxyphenyl)acetaldehyde diffusion extracellular to periplasm, no gene assigned.
- (4-hydroxyphenyl)acetaldehyde [periplasm] + H+ [periplasm] <=> (4-hydroxyphenyl)acetaldehyde [cytosol] + H+ [cytosol]. (4-hydroxyphenyl)acetaldehyde transport in via proton symport reversible, periplasmatic, no gene assigned.
- 4-OH-midazolam [cytosol] => 4-OH-midazolam [periplasm]. beta-glucuronidase reaction product export 4-OH-midazolam, periplasmatic, no gene assigned.
- 4-OH-midazolam [extracellular space] <=> 4-OH-midazolam [periplasm]. 4-OH-midazolam diffusion extracellular to periplasm, no gene assigned.
- 4-Hydroxydiclofenac Glucuronide [extracellular space] <=> 4-Hydroxydiclofenac Glucuronide [periplasm]. 4-Hydroxydiclofenac Glucuronide diffusion extracellular to periplasm, no gene assigned.
- 4-Hydroxydiclofenac Glucuronide [periplasm] + H+ [periplasm] => 4-Hydroxydiclofenac Glucuronide [cytosol] + H+ [cytosol]. Glucuronate transport in via proton symport 4-Hydroxydiclofenac Glucuronide, periplasmatic, no gene assigned.
- 4-Hydroxydiclofenac [cytosol] => 4-Hydroxydiclofenac [periplasm]. beta-glucuronidase reaction product export 4-Hydroxydiclofenac, periplasmatic, no gene assigned.
- 4-Hydroxydiclofenac [extracellular space] <=> 4-Hydroxydiclofenac [periplasm]. 4-Hydroxydiclofenac diffusion extracellular to periplasm, no gene assigned.
- 4-Hydroxybenzyl Ketoprofen Glucuronide [extracellular space] <=> 4-Hydroxybenzyl Ketoprofen Glucuronide [periplasm]. 4-Hydroxybenzyl Ketoprofen Glucuronide diffusion extracellular to periplasm, no gene assigned.
- 4-Hydroxybenzyl Ketoprofen Glucuronide [periplasm] + H+ [periplasm] => 4-Hydroxybenzyl Ketoprofen Glucuronide [cytosol] + H+ [cytosol]. Glucuronate transport in via proton symport 4-Hydroxybenzyl Ketoprofen Glucuronide, periplasmatic, no gene assigned.
- 4-Hydroxybenzyl Ketoprofen [cytosol] => 4-Hydroxybenzyl Ketoprofen [periplasm]. beta-glucuronidase reaction product export 4-Hydroxybenzyl Ketoprofen, periplasmatic, no gene assigned.
- 4-Hydroxybenzyl Ketoprofen [extracellular space] <=> 4-Hydroxybenzyl Ketoprofen [periplasm]. 4-Hydroxybenzyl Ketoprofen diffusion extracellular to periplasm, no gene assigned.
- 4-Hydroxy Levamisole Glucuronide [extracellular space] <=> 4-Hydroxy Levamisole Glucuronide [periplasm]. 4-Hydroxy Levamisole Glucuronide diffusion extracellular to periplasm, no gene assigned.
- 4-Hydroxy Levamisole Glucuronide [periplasm] + H+ [periplasm] => 4-Hydroxy Levamisole Glucuronide [cytosol] + H+ [cytosol]. Glucuronate transport in via proton symport 4-Hydroxy Levamisole Glucuronide, periplasmatic, no gene assigned.
- 4-Hydroxy Levamisole (M1) [cytosol] => 4-Hydroxy Levamisole (M1) [periplasm]. beta-glucuronidase reaction product export 4-Hydroxy Levamisole (M1), periplasmatic, no gene assigned.
- 4-Hydroxy Levamisole (M1) [extracellular space] <=> 4-Hydroxy Levamisole (M1) [periplasm]. 4-Hydroxy Levamisole (M1) diffusion extracellular to periplasm, no gene assigned.
- 4-Hydroxymethamphetamine Glucuronide [extracellular space] <=> 4-Hydroxymethamphetamine Glucuronide [periplasm]. 4-Hydroxymethamphetamine Glucuronide diffusion extracellular to periplasm, no gene assigned.
- 4-Hydroxymethamphetamine Glucuronide [periplasm] + H+ [periplasm] => 4-Hydroxymethamphetamine Glucuronide [cytosol] + H+ [cytosol]. Glucuronate transport in via proton symport 4-Hydroxymethamphetamine Glucuronide, periplasmatic, no gene assigned.
- 4-Hydroxymethamphetamine [cytosol] => 4-Hydroxymethamphetamine [periplasm]. beta-glucuronidase reaction product export 4-Hydroxymethamphetamine, periplasmatic, no gene assigned.
- 4-Hydroxymethamphetamine [extracellular space] <=> 4-Hydroxymethamphetamine [periplasm]. 4-Hydroxymethamphetamine diffusion extracellular to periplasm, no gene assigned.
- 4-Hydroxypropranolol Glucuronide [extracellular space] <=> 4-Hydroxypropranolol Glucuronide [periplasm]. 4-Hydroxypropranolol Glucuronide diffusion extracellular to periplasm, no gene assigned.
- 4-Hydroxypropranolol Glucuronide [periplasm] + H+ [periplasm] => 4-Hydroxypropranolol Glucuronide [cytosol] + H+ [cytosol]. Glucuronate transport in via proton symport 4-Hydroxypropranolol Glucuronide, periplasmatic, no gene assigned.
- 4-Hydroxypropanolol [cytosol] => 4-Hydroxypropanolol [periplasm]. beta-glucuronidase reaction product export 4-Hydroxypropanolol, periplasmatic, no gene assigned.
- 4-Hydroxypropanolol [extracellular space] <=> 4-Hydroxypropanolol [periplasm]. 4-Hydroxypropanolol diffusion extracellular to periplasm, no gene assigned.
- 4-Hydroxy Triazolam Glucuronide [extracellular space] <=> 4-Hydroxy Triazolam Glucuronide [periplasm]. 4-Hydroxy Triazolam Glucuronide diffusion extracellular to periplasm, no gene assigned.
- 4-Hydroxy Triazolam Glucuronide [periplasm] + H+ [periplasm] => 4-Hydroxy Triazolam Glucuronide [cytosol] + H+ [cytosol]. Glucuronate transport in via proton symport 4-Hydroxy Triazolam Glucuronide, periplasmatic, no gene assigned.
- 4-Hydroxytriazolam [cytosol] => 4-Hydroxytriazolam [periplasm]. beta-glucuronidase reaction product export 4-Hydroxytriazolam, periplasmatic, no gene assigned.
- 4-Hydroxytriazolam [extracellular space] <=> 4-Hydroxytriazolam [periplasm]. 4-Hydroxytriazolam diffusion extracellular to periplasm, no gene assigned.
- 4-Hydroxyvoriconazole Glucuronide [extracellular space] <=> 4-Hydroxyvoriconazole Glucuronide [periplasm]. 4-Hydroxyvoriconazole Glucuronide diffusion extracellular to periplasm, no gene assigned.
- 4-Hydroxyvoriconazole Glucuronide [periplasm] + H+ [periplasm] => 4-Hydroxyvoriconazole Glucuronide [cytosol] + H+ [cytosol]. Glucuronate transport in via proton symport 4-Hydroxyvoriconazole Glucuronide, periplasmatic, no gene assigned.
- 4-Hydroxyvoriconazole [cytosol] => 4-Hydroxyvoriconazole [periplasm]. beta-glucuronidase reaction product export 4-Hydroxyvoriconazole, periplasmatic, no gene assigned.
- 4-Hydroxyvoriconazole [extracellular space] <=> 4-Hydroxyvoriconazole [periplasm]. 4-Hydroxyvoriconazole diffusion extracellular to periplasm, no gene assigned.
- 5-Aminosalicylic Acid (Mesalamine) [extracellular space] <=> 5-Aminosalicylic Acid (Mesalamine) [periplasm]. 5-aminosalicylic acid (Mesalamine) diffusion extracellular to periplasm, no gene assigned.
- 5-Aminosalicylic Acid (Mesalamine) [periplasm] <=> 5-Aminosalicylic Acid (Mesalamine) [cytosol]. 5-aminosalicylic acid permease, periplasmatic, no gene assigned.
- 5-Fluorouracil [extracellular space] <=> 5-Fluorouracil [periplasm]. 5-Fluorouracil diffusion extracellular to periplasm, no gene assigned.
- 5-Fluorouracil [periplasm] <=> 5-Fluorouracil [cytosol]. 5-Fluorouracil transport via Faciliated Diffusion, periplasmatic, no gene assigned.
- 5-Methyltetrahydrofolate [extracellular space] <=> 5-Methyltetrahydrofolate [periplasm]. 5-Methyltetrahydrofolate diffusion extracellular to periplasm, no gene assigned.
- 5-hydroxy-fluvastatin-glucuronide [extracellular space] <=> 5-hydroxy-fluvastatin-glucuronide [periplasm]. 5-hydroxy-fluvastatin-glucuronide diffusion extracellular to periplasm, no gene assigned.
- 5-hydroxy-fluvastatin-glucuronide [periplasm] + H+ [periplasm] => 5-hydroxy-fluvastatin-glucuronide [cytosol] + H+ [cytosol]. Glucuronate transport in via proton symport 5-hydroxy-fluvastatin-glucuronide, periplasmatic, no gene assigned.
- 5-hydroxy-fluvastatin [cytosol] => 5-hydroxy-fluvastatin [periplasm]. beta-glucuronidase reaction product export 5-hydroxy-fluvastatin, periplasmatic, no gene assigned.
- 5-hydroxy-fluvastatin [extracellular space] <=> 5-hydroxy-fluvastatin [periplasm]. 5-hydroxy-fluvastatin diffusion extracellular to periplasm, no gene assigned.
- 5-Hydroxy-Sulfapyridine-O-Glucuronide [extracellular space] <=> 5-Hydroxy-Sulfapyridine-O-Glucuronide [periplasm]. 5-Hydroxy-Sulfapyridine-O-Glucuronide diffusion extracellular to periplasm, no gene assigned.
- 5-Hydroxy-Sulfapyridine-O-Glucuronide [periplasm] + H+ [periplasm] => 5-Hydroxy-Sulfapyridine-O-Glucuronide [cytosol] + H+ [cytosol]. Glucuronate transport in via proton symport 5-Hydroxy-Sulfapyridine-O-Glucuronide, periplasmatic, no gene assigned.
- 5-Hydroxy-Sulfapyridine [cytosol] => 5-Hydroxy-Sulfapyridine [periplasm]. beta-glucuronidase reaction product export 5-Hydroxy-Sulfapyridine, periplasmatic, no gene assigned.
- 5-Hydroxy-Sulfapyridine [extracellular space] <=> 5-Hydroxy-Sulfapyridine [periplasm]. 5-Hydroxy-Sulfapyridine diffusion extracellular to periplasm, no gene assigned.
- 6-beta-OH-gliclazide-glucuronide [extracellular space] <=> 6-beta-OH-gliclazide-glucuronide [periplasm]. 6-beta-OH-gliclazide-glucuronide diffusion extracellular to periplasm, no gene assigned.
- 6-beta-OH-gliclazide-glucuronide [periplasm] + H+ [periplasm] => 6-beta-OH-gliclazide-glucuronide [cytosol] + H+ [cytosol]. Glucuronate transport in via proton symport 6-beta-OH-gliclazide-glucuronide, periplasmatic, no gene assigned.
- 6-beta-OH-gliclazide [cytosol] => 6-beta-OH-gliclazide [periplasm]. beta-glucuronidase reaction product export 6-beta-OH-gliclazide, periplasmatic, no gene assigned.
- 6-beta-OH-gliclazide [extracellular space] <=> 6-beta-OH-gliclazide [periplasm]. 6-beta-OH-gliclazide diffusion extracellular to periplasm, no gene assigned.
- 6-hydroxy-fluvastatin-glucuronide [extracellular space] <=> 6-hydroxy-fluvastatin-glucuronide [periplasm]. 6-hydroxy-fluvastatin-glucuronide diffusion extracellular to periplasm, no gene assigned.
- 6-hydroxy-fluvastatin-glucuronide [periplasm] + H+ [periplasm] => 6-hydroxy-fluvastatin-glucuronide [cytosol] + H+ [cytosol]. Glucuronate transport in via proton symport 6-hydroxy-fluvastatin-glucuronide, periplasmatic, no gene assigned.
- 6-hydroxy-fluvastatin [cytosol] => 6-hydroxy-fluvastatin [periplasm]. beta-glucuronidase reaction product export 6-hydroxy-fluvastatin, periplasmatic, no gene assigned.
- 6-hydroxy-fluvastatin [extracellular space] <=> 6-hydroxy-fluvastatin [periplasm]. 6-hydroxy-fluvastatin diffusion extracellular to periplasm, no gene assigned.
- 7-Aminoclonazepam [extracellular space] <=> 7-Aminoclonazepam [periplasm]. 7-Aminoclonazepam diffusion extracellular to periplasm, no gene assigned.
- 7-beta-OH-gliclazide-glucuronide [extracellular space] <=> 7-beta-OH-gliclazide-glucuronide [periplasm]. 7-beta-OH-gliclazide-glucuronide diffusion extracellular to periplasm, no gene assigned.
- 7-beta-OH-gliclazide-glucuronide [periplasm] + H+ [periplasm] => 7-beta-OH-gliclazide-glucuronide [cytosol] + H+ [cytosol]. Glucuronate transport in via proton symport (in),7-beta-OH-gliclazide-glucuronide, periplasmatic, no gene assigned.
- 7-beta-OH-gliclazide [cytosol] => 7-beta-OH-gliclazide [periplasm]. beta-glucuronidase reaction product export,7-beta-OH-gliclazide, periplasmatic, no gene assigned.
- 7-beta-OH-gliclazide [extracellular space] <=> 7-beta-OH-gliclazide [periplasm]. 7-beta-OH-gliclazide diffusion extracellular to periplasm, no gene assigned.
- 7-Dehydrochenodeoxycholate [extracellular space] <=> 7-Dehydrochenodeoxycholate [periplasm]. 7-Dehydrochenodeoxycholate diffusion extracellular to periplasm, no gene assigned.
- 3alpha,12alpha-Dihydroxy-7-oxo-5beta-cholanate [extracellular space] <=> 3alpha,12alpha-Dihydroxy-7-oxo-5beta-cholanate [periplasm]. 3alpha,12alpha-Dihydroxy-7-oxo-5beta-cholanate diffusion extracellular to periplasm, no gene assigned.
- 3alpha,12alpha-Dihydroxy-7-oxo-5beta-cholanate [periplasm] + H+ [periplasm] <=> 3alpha,12alpha-Dihydroxy-7-oxo-5beta-cholanate [cytosol] + H+ [cytosol]. Bile acid transport, 7-Dehydrocholate, periplasmatic, no gene assigned.
- 7-hydroxy-Efavirenz Glucuronide [extracellular space] <=> 7-hydroxy-Efavirenz Glucuronide [periplasm]. 7-hydroxy-Efavirenz Glucuronide diffusion extracellular to periplasm, no gene assigned.
- 7-hydroxy-Efavirenz Glucuronide [periplasm] + H+ [periplasm] => 7-hydroxy-Efavirenz Glucuronide [cytosol] + H+ [cytosol]. Glucuronate transport in via proton symport 7-hydroxy-Efavirenz Glucuronide, periplasmatic, no gene assigned.
- 7-hydroxy-Efavirenz [cytosol] => 7-hydroxy-Efavirenz [periplasm]. beta-glucuronidase reaction product export 7-hydroxy-Efavirenz, periplasmatic, no gene assigned.
- 7-hydroxy-Efavirenz [extracellular space] <=> 7-hydroxy-Efavirenz [periplasm]. 7-hydroxy-Efavirenz diffusion extracellular to periplasm, no gene assigned.
- 8,14-Dihydroxyefavirenz Glucuronide [extracellular space] <=> 8,14-Dihydroxyefavirenz Glucuronide [periplasm]. 8,14-Dihydroxyefavirenz Glucuronide diffusion extracellular to periplasm, no gene assigned.
- 8,14-Dihydroxyefavirenz Glucuronide [periplasm] + H+ [periplasm] => 8,14-Dihydroxyefavirenz Glucuronide [cytosol] + H+ [cytosol]. Glucuronate transport in via proton symport 8 14-Dihydroxyefavirenz Glucuronide, periplasmatic, no gene assigned.
- 8,14-Dihydroxyefavirenz [cytosol] => 8,14-Dihydroxyefavirenz [periplasm]. beta-glucuronidase reaction product export 8 14-Dihydroxyefavirenz, periplasmatic, no gene assigned.
- 8,14-Dihydroxyefavirenz [extracellular space] <=> 8,14-Dihydroxyefavirenz [periplasm]. 8,14-Dihydroxyefavirenz diffusion extracellular to periplasm, no gene assigned.
- 8-hydroxy-Efavirenz Glucuronide [extracellular space] <=> 8-hydroxy-Efavirenz Glucuronide [periplasm]. 8-hydroxy-Efavirenz Glucuronide diffusion extracellular to periplasm, no gene assigned.
- 8-hydroxy-Efavirenz Glucuronide [periplasm] + H+ [periplasm] => 8-hydroxy-Efavirenz Glucuronide [cytosol] + H+ [cytosol]. Glucuronate transport in via proton symport 8-hydroxy-Efavirenz Glucuronide, periplasmatic, no gene assigned.
- 8-hydroxy-Efavirenz [cytosol] => 8-hydroxy-Efavirenz [periplasm]. beta-glucuronidase reaction product export 8-hydroxy-Efavirenz, periplasmatic, no gene assigned.
- 8-hydroxy-Efavirenz [extracellular space] <=> 8-hydroxy-Efavirenz [periplasm]. 8-hydroxy-Efavirenz diffusion extracellular to periplasm, no gene assigned.
- N-Acetyl-5-Aminosalicylic Acid [cytosol] <=> N-Acetyl-5-Aminosalicylic Acid [periplasm]. N-Acetyl-5-Aminosalicylic Acid permease, periplasmatic, no gene assigned.
- N-Acetyl-5-Aminosalicylic Acid [extracellular space] <=> N-Acetyl-5-Aminosalicylic Acid [periplasm]. N-Acetyl-5-Aminosalicylic Acid diffusion extracellular to periplasm, no gene assigned.
- Acetoacetate [extracellular space] <=> Acetoacetate [periplasm]. acetoacetate diffusion extracellular to periplasm, no gene assigned.
- Acetoacetate [periplasm] + H+ [periplasm] <=> Acetoacetate [cytosol] + H+ [cytosol]. Acetoacetate Transport via Proton Symport, periplasmatic, no gene assigned.
- Acetaldehyde [extracellular space] <=> Acetaldehyde [periplasm]. acetaldehyde diffusion extracellular to periplasm, no gene assigned.
- Acetaldehyde [periplasm] <=> Acetaldehyde [cytosol]. Acetaldehyde Reversible Transport, periplasmatic, no gene assigned.
- N-acetyl-D-glucosamine [extracellular space] <=> N-acetyl-D-glucosamine [periplasm]. N-acetyl-D-glucosamine diffusion extracellular to periplasm, no gene assigned.
- N-acetyl-D-glucosamine [periplasm] + Phosphoenolpyruvate [cytosol] => N-acetyl-D-glucosamine 6-phosphate(2-) [cytosol] + Pyruvate [cytosol]. N-Acetyl-D-glucosamine transport via PEP:Pyr PTS, periplasmatic, no gene assigned.
- N-Acetylisoniazid [cytosol] <=> N-Acetylisoniazid [periplasm]. N-Acetylisoniazid permease, periplasmatic, no gene assigned.
- N-Acetylisoniazid [extracellular space] <=> N-Acetylisoniazid [periplasm]. N-Acetylisoniazid diffusion extracellular to periplasm, no gene assigned.
- Acetaminophen glucuronide [extracellular space] <=> Acetaminophen glucuronide [periplasm]. Acetaminophen glucuronide diffusion extracellular to periplasm, no gene assigned.
- Acetaminophen glucuronide [periplasm] + H+ [periplasm] => Acetaminophen glucuronide [cytosol] + H+ [cytosol]. Glucuronate transport in via proton symport Acetaminophen glucuronide, periplasmatic, no gene assigned.
- Acetaminophen Glucuronide [extracellular space] <=> Acetaminophen Glucuronide [periplasm]. Acetaminophen Glucuronide diffusion extracellular to periplasm, no gene assigned.
- Acetaminophen Glucuronide [periplasm] + H+ [periplasm] => Acetaminophen Glucuronide [cytosol] + H+ [cytosol]. Glucuronate transport in via proton symport Acetaminophen Glucuronide, periplasmatic, no gene assigned.
- acetaminophen/ paracetamol [cytosol] => acetaminophen/ paracetamol [periplasm]. beta-glucuronidase reaction product export Acetaminophen, periplasmatic, no gene assigned.
- acetaminophen/ paracetamol [extracellular space] <=> acetaminophen/ paracetamol [periplasm]. acetaminophen/ paracetamol diffusion extracellular to periplasm, no gene assigned.
- Acetyl 4-Aminobenzoylglycine Glucuronide [extracellular space] <=> Acetyl 4-Aminobenzoylglycine Glucuronide [periplasm]. Acetyl 4-Aminobenzoylglycine Glucuronide diffusion extracellular to periplasm, no gene assigned.
- Acetyl 4-Aminobenzoylglycine Glucuronide [periplasm] + H+ [periplasm] => Acetyl 4-Aminobenzoylglycine Glucuronide [cytosol] + H+ [cytosol]. Glucuronate transport in via proton symport Acetyl 4-Aminobenzoylglycine Glucuronide, periplasmatic, no gene assigned.
- Acetyl 4-Aminobenzoylglycine [cytosol] => Acetyl 4-Aminobenzoylglycine [periplasm]. beta-glucuronidase reaction product export Acetyl 4-Aminobenzoylglycine, periplasmatic, no gene assigned.
- Acetyl 4-Aminobenzoylglycine [extracellular space] <=> Acetyl 4-Aminobenzoylglycine [periplasm]. Acetyl 4-Aminobenzoylglycine diffusion extracellular to periplasm, no gene assigned.
- Acetate [extracellular space] <=> Acetate [periplasm]. acetate diffusion extracellular to periplasm, no gene assigned.
- Acetate [periplasm] <=> Acetate [cytosol]. acetate transporter, periplasmatic, no gene assigned.
- Adenosine [extracellular space] <=> Adenosine [periplasm]. Adenosine diffusion extracellular to periplasm, no gene assigned.
- Adenosine [periplasm] + H+ [periplasm] <=> Adenosine [cytosol] + H+ [cytosol]. Adenosine Transport Cnt3, periplasmatic, no gene assigned.
- Adenosylcobalamin [extracellular space] <=> Adenosylcobalamin [periplasm]. Adenosylcobalamin diffusion extracellular to periplasm, no gene assigned.
- Adenosylcobalamin [periplasm] + ATP [cytosol] + H2O [cytosol] => Adenosylcobalamin [cytosol] + ADP [cytosol] + H+ [cytosol] + phosphate [cytosol]. Adenosylcobalamin transport via ABC system, periplasmatic, no gene assigned.
- Adenosylcobalamin [cytosol] => Adenosylcobalamin [periplasm]. Release of B12 by SIMPle Diffusion, periplasmatic, no gene assigned.

Subsystem: Transport, periplasmatic